Pyrimidine synthesis in Enterococcus faecalis ERV103
Subsystem of AGORA2 Enterococcus faecalis ERV103, a genome-scale metabolic model of Enterococcus faecalis ERV103, version 2.01. It holds 22 reactions and 19 genes.

1. Carbamoyl-Phosphate Synthase (Glutamine-Hydrolysing), EC 6.3.5.5
   2 ATP + L-glutamine + H2O + Bicarbonate -> 2 ADP + Carbamoyl phosphate + L-glutamate + 2 H+ + phosphate  (cytosol)
   Genes: 1134785.3.583_4.peg or 1134785.3.584_1.peg
   Rhea 18636; KEGG R00575; MetaNetX MNXR96485

2. aspartate carbamoyltransferase, EC 2.1.3.2
   L-aspartate + Carbamoyl phosphate -> N-Carbamoyl-L-aspartate + H+ + phosphate  (cytosol)
   Genes: 1134785.3.581_5.peg
   Rhea 20016; KEGG R01397; MetaNetX MNXR96080

3. Dihydroorotase, EC 3.5.2.3
   (S)-dihydroorotate + H2O <-> N-Carbamoyl-L-aspartate + H+  (cytosol)
   Genes: 1134785.3.582_6.peg
   Rhea 24299; KEGG R01993; MetaNetX MNXR97428

4. CTP Synthase (Glutamine), EC 6.3.4.2
   ATP + L-glutamine + H2O + UTP -> ADP + CTP + L-glutamate + 2 H+ + phosphate  (cytosol)
   Genes: 1134785.3.2304_19.peg
   Rhea 26429; KEGG R00573; MetaNetX MNXR96945

5. Fumarate dependent DHORD, EC 1.3.98.1
   (S)-dihydroorotate + Fumarate -> Orotate + Succinate  (cytosol)
   Genes: 1134785.3.1448_8.peg or 1134785.3.283_9.peg

6. Orotidine-5-phosphate pyrophosphate phosphoribosyltransferase, EC 2.4.2.10
   Orotate + 5-Phospho-alpha-D-ribose 1-diphosphate -> Orotidine 5-phosphate + Diphosphate  (cytosol)
   Genes: 1134785.3.588_13.peg
   MetaNetX MNXR69599

7. Orotidine-5-Phosphate Decarboxylase, EC 4.1.1.23
   H+ + Orotidine 5-phosphate -> CO2 + UMP  (cytosol)
   Genes: 1134785.3.587_14.peg
   Rhea 11599; KEGG R00965; MetaNetX MNXR102190

8. Uridine Kinase (ATP:Uridine), EC 2.7.1.213, 2.7.1.48
   ATP + Uridine -> ADP + H+ + UMP  (cytosol)
   Genes: HMPREF1328_RS13530 or WP_002355702.1
   KEGG R00964; MetaNetX MNXR105162

9. cytidine kinase (dCTP:Cytidine), EC 2.7.1.48
   Cytidine + dCTP -> CMP + dCDP + H+  (cytosol)
   Genes: HMPREF1328_RS13530
   MetaNetX MNXR73903

10. cytidine kinase (dUTP:Cytidine), EC 2.7.1.48
   Cytidine + dUTP -> CMP + dUDP + H+  (cytosol)
   Genes: HMPREF1328_RS13530
   MetaNetX MNXR73904

11. cytidine kinase (dATP:Cytidine), EC 2.7.1.48
   Cytidine + dATP -> CMP + dADP + H+  (cytosol)
   Genes: HMPREF1328_RS13530
   MetaNetX MNXR59265

12. cytidine kinase (dGTP:Cytidine), EC 2.7.1.48
   Cytidine + dGTP -> CMP + dGDP + H+  (cytosol)
   Genes: HMPREF1328_RS13530
   MetaNetX MNXR73843

13. cytidine kinase (dTTP:Cytidine), EC 2.7.1.48
   Cytidine + dTTP -> CMP + dTDP + H+  (cytosol)
   Genes: HMPREF1328_RS13530
   MetaNetX MNXR73844

14. uridine kinase (GTP:Uridine), EC 2.7.1.48
   GTP + Uridine -> GDP + H+ + UMP  (cytosol)
   Genes: HMPREF1328_RS13530 or WP_002355702.1
   KEGG R00968; MetaNetX MNXR105163

15. uridine kinase (ITP:Uridine), EC 2.7.1.48
   ITP(3-) + Uridine -> H+ + IDP(3-) + UMP  (cytosol)
   Genes: HMPREF1328_RS13530 or WP_002355702.1
   KEGG R00970; MetaNetX MNXR105164

16. uridine kinase (UTP:Uridine), EC 2.7.1.48
   Uridine + UTP -> H+ + UDP + UMP  (cytosol)
   Genes: HMPREF1328_RS13530
   MetaNetX MNXR73712

17. uridine kinase (dCTP:Uridine), EC 2.7.1.48
   dCTP + Uridine -> dCDP + H+ + UMP  (cytosol)
   Genes: HMPREF1328_RS13530
   MetaNetX MNXR73895

18. uridine kinase (dUTP:Uridine), EC 2.7.1.48
   dUTP + Uridine -> dUDP + H+ + UMP  (cytosol)
   Genes: HMPREF1328_RS13530
   MetaNetX MNXR73896

19. uridine kinase (dATP:Uridine), EC 2.7.1.48
   dATP + Uridine -> dADP + H+ + UMP  (cytosol)
   Genes: HMPREF1328_RS13530
   MetaNetX MNXR59266

20. uridine kinase (dGTP:Uridine), EC 2.7.1.48
   dGTP + Uridine -> dGDP + H+ + UMP  (cytosol)
   Genes: HMPREF1328_RS13530
   MetaNetX MNXR73814

21. uridine kinase (dTTP:Uridine), EC 2.7.1.48
   dTTP + Uridine -> dTDP + H+ + UMP  (cytosol)
   Genes: HMPREF1328_RS13530
   MetaNetX MNXR73845

22. yUMP synthetase, EC 4.2.1.70
   alpha-D-Ribose 5-phosphate + uracil <-> H2O + Pseudouridine 5-phosphate  (cytosol)
   Genes: (HMPREF1328_RS16080 and (HMPREF1328_RS12410 or WP_010715458.1 or HMPREF1328_RS17500)) or (HMPREF1328_RS08875 and unknown gene and HMPREF1328_RS06585 and unknown gene and (HMPREF1328_RS07450 or WP_002357624.1) and unknown gene)
   MetaNetX MNXR70083

Genes: 1134785.3.581_5.peg, 1134785.3.583_4.peg, 1134785.3.584_1.peg, 1134785.3.2304_19.peg, 1134785.3.1448_8.peg, 1134785.3.283_9.peg, 1134785.3.582_6.peg, 1134785.3.587_14.peg, 1134785.3.588_13.peg, HMPREF1328_RS13530, WP_002355702.1, HMPREF1328_RS16080, HMPREF1328_RS12410, WP_010715458.1, HMPREF1328_RS17500, HMPREF1328_RS08875, HMPREF1328_RS06585, HMPREF1328_RS07450, WP_002357624.1